SRR9220794.asm1 (Gibbons-Lab/2021_microbiome_course_data): Carbohydrate Metabolism
Organism: an organism or community that the file does not name
10 reactions and 8 genes.
The model file names no subsystems; reactions are grouped by the subsystem or pathway that their identifiers have in BiGG, VMH, KEGG or MetaCyc, so a group may be only a fragment of its pathway.

1. 6-phospho-beta-galactosidase
   H2O + Lactose-6-phosphate <-> D-Galactose 6-phosphate + Beta-D-Glucose  (cytosol)
   Genes: k141_58_55

2. ATP D-glucose 6-phosphotransferase
   ATP + Beta-D-Glucose -> ADP + Beta D glucose 6 phosphate + H+  (cytosol)
   Genes: k141_296_30

3. Arbutin 6-phosphate glucohydrolase
   Arbutin 6-phosphate + H2O -> Beta D glucose 6 phosphate + Hydroquinone  (cytosol)
   Genes: k141_84_24

4. Acetate CoA ligase AMP-forming
   Acetate + ATP -> Acetyl adenylate + Diphosphate  (cytosol)
   Genes: k141_61_112

5. Acetyl adenylate CoA ligase AMP-forming
   Acetyl adenylate + CoA <-> Acetyl-CoA + AMP  (cytosol)
   Genes: k141_61_112

6. Hexokinase (D-glucose:ATP)
   ATP + D-Glucose -> ADP + D-Glucose 6-phosphate + H+  (cytosol)
   Genes: k141_296_30

7. Hexokinase (D-fructose:ATP)
   ATP + D-Fructose -> ADP + D-Fructose 6-phosphate + H+  (cytosol)
   Genes: k141_156_24

8. NAD synthase (nh3)
   ATP + Deamino-NAD+ + Ammonium -> AMP + NAD+ + Diphosphate + H+  (cytosol)
   Genes: k141_61_48

9. Ribokinase reversible
   ATP + D-Ribose -> ADP + Alpha-D-Ribose 5-phosphate + H+  (cytosol)
   Genes: k141_63_6

10. Tagatose-6-phosphate kinase
   ATP + D-Tagatose 6-phosphate -> ADP + D-Tagatose 1,6-biphosphate + H+  (cytosol)
   Genes: k141_156_22

Genes: k141_58_55, k141_61_112, k141_84_24, k141_296_30, k141_156_24, k141_61_48, k141_63_6, k141_156_22